BC01_08 (blhansen/GEM_method_review): genome-scale metabolic model of an organism or community that the file does not name
File BC01_08.xml in the GitHub repository blhansen/GEM_method_review.

The model has 1037 reactions, 965 metabolites and 551 genes. Metabolites by compartment: cytoplasm 350, mitochondrion 212, extracellular space 160, endoplasmic reticulum 91, peroxisome 75, nucleus 43, Golgi apparatus 28, lysosome 6.
The model file names no subsystems; reactions are grouped by the subsystem or pathway that their identifiers have in BiGG, VMH, KEGG or MetaCyc, so a group may be only a fragment of its pathway.

Subsystems (reactions, genes):
- Transport, extracellular: 167, 98
- Exchange/demand reaction: 85, 0
- Reactions with no subsystem: 69, 86
- Exchange and demand reactions: 59, 0
- Fatty acid oxidation: 56, 24
- Transport, Mitochondrial: 50, 15
- Transport, Endoplasmic Reticular: 39, 2
- Nucleotide Salvage Pathway: 31, 50
- Transport: 29, 14
- Transport, Peroxisomal: 26, 1
- EICOSANOID METABOLISM: 23, 10
- Bile acid synthesis: 21, 15
- ANDROGEN AND ESTROGEN SYNTHESIS AND METABOLISM: 18, 5
- Transport, Nuclear: 18, 0
- Tyrosine metabolism: 16, 18
- Transport, Golgi Apparatus: 16, 4
- Cholesterol metabolism: 14, 14
- Purine metabolism: 13, 7
- Glycolysis / Gluconeogenesis: 12, 25
- Bile Acid Biosynthesis: 11, 8
- Blood Group Biosynthesis: 11, 6
- Inositol phosphate metabolism: 11, 22
- Drug metabolism: 11, 0
- Sphingolipid metabolism: 10, 9
- Valine, leucine, and isoleucine metabolism: 10, 18
- Fructose and mannose metabolism: 10, 18
- Nucleotides: 8, 15
- Glycerophospholipid metabolism: 8, 20
- Pyruvate metabolism: 7, 17
- Alternate Carbon Metabolism: 7, 20
- Purine catabolism: 7, 13
- Propanoate metabolism: 6, 15
- Cysteine Metabolism: 6, 6
- Pyrimidine catabolism: 6, 5
- Taurine and hypotaurine metabolism: 5, 4
- Citric Acid Cycle: 5, 9
- Starch and sucrose metabolism: 5, 12
- Glutathione metabolism: 5, 8
- Aminosugar metabolism: 4, 3
- Methionine and cysteine metabolism: 4, 10
- ROS Detoxification: 4, 2
- Tryptophan metabolism: 4, 11
- Cell Envelope Biosynthesis: 4, 7
- Glutamate metabolism: 4, 7
- Carnitine shuttle: 4, 4
- Pentose phosphate pathway: 4, 4
- Nucleotide interconversion: 4, 1
- beta-Alanine metabolism: 3, 7
- Cofactor and Prosthetic Group Biosynthesis: 3, 4
- VITAMIN A METABOLISM: 3, 1
- Steroid biosynthesis: 3, 4
- Triacylglycerol Synthesis: 3, 5
- Glyoxylate and dicarboxylate metabolism: 3, 10
- Galactose metabolism: 3, 5
- Steroid Metabolism: 3, 2
- Folate Metabolism: 3, 1
- TETRAHYDROBIOPTERIN METABOLISM: 3, 2
- PHOSPHATIDYLINOSITOL PHOSPHATE METABOLISM: 3, 0
- Arachidonic acid metabolism: 3, 5
- Squalene and cholesterol synthesis: 3, 3
- Butanoate metabolism: 2, 8
- Arginine and proline metabolism: 2, 2
- Methylglyoxal Metabolism: 2, 3
- R Group Synthesis: 2, 0
- Alanine and Aspartate Metabolism: 2, 2
- Limonene and pinene degradation: 2, 2
- Urea cycle/amino group metabolism: 2, 4
- Purine and Pyrimidine Biosynthesis: 2, 4
- Fatty acid elongation: 2, 2
- Tetrahydrobiopterin: 2, 1
- Glycine, serine and threonine metabolism: 2, 0
- NAD Metabolism: 2, 5
- Vitamin D: 2, 0
- Pyrimidine synthesis: 2, 2
- Purine synthesis: 2, 0
- Hyaluronan metabolism: 2, 3
- Secondary transporters: 2, 1
- Membrane Lipid Metabolism: 1, 1
- Aminosugars metabolism: 1, 1
- Pentose and glucuronate interconversions: 1, 3
- Nucleotide Metabolism: 1, 2
- Fatty acid activation: 1, 1
- Methane metabolism: 1, 1
- Nitrogen metabolism: 1, 10
- Fatty Acid Metabolism: 1, 1
- Methionine Metabolism: 1, 3
- Tyr, Phe, Trp Biosynthesis: 1, 1
- Anaplerotic Reactions: 1, 2
- Redox Metabolism: 1, 2
- Histidine metabolism: 1, 3
- Glycosphingolipid metabolism: 1, 0
- Alternate Carbon and Nitrogen source, Dipeptide Metabolism: 1, 2
- Oxidative Phosphorylation: 1, 3
- Transport, Glycosomal: 1, 0